One subsystem of SRR9275023.asm1 (Gibbons-Lab/2021_microbiome_course_data), a genome-scale metabolic model of an organism or community that the file does not name: 16 reactions and 19 genes.
The model file names no subsystems; reactions are grouped by the subsystem or pathway that their identifiers have in BiGG, VMH, KEGG or MetaCyc, so a group may be only a fragment of its pathway.

1. Aspartate kinase, EC 2.7.2.4
   L-Aspartate + ATP <=> 4-Phospho-L-aspartate + ADP  (cytosol)
   Genes: k141_20_32 or k141_73_57
   Rhea 23776, 23777; KEGG R00480; MetaNetX MNXR96085

2. Aspartate-semialdehyde dehydrogenase, EC 1.2.1.11
   L-Aspartate 4-semialdehyde + Nicotinamide adenine dinucleotide phosphate + Phosphate <=> 4-Phospho-L-aspartate + H+ + Nicotinamide adenine dinucleotide phosphate - reduced  (cytosol)
   Genes: k141_73_59
   Rhea 24284, 24285; KEGG R02291; MetaNetX MNXR96039

3. L-allo-threonine dehydrogenase, EC 1.1.1.381
   L-Allo-threonine + Nicotinamide adenine dinucleotide phosphate <=> L-2-Amino-3-oxobutanoate + H+ + Nicotinamide adenine dinucleotide phosphate - reduced  (cytosol)
   Rhea 30055, 30056; KEGG R10851; MetaNetX MNXR96121

4. Homoserine dehydrogenase (NADPH), EC 1.1.1.3
   L-Homoserine + Nicotinamide adenine dinucleotide phosphate <=> L-Aspartate 4-semialdehyde + H+ + Nicotinamide adenine dinucleotide phosphate - reduced  (cytosol)
   Genes: k141_69_48 or k141_73_57
   Rhea 15761, 15762; KEGG R01775; MetaNetX MNXR100734

5. Dihydrodipicolinate synthase
   L-Aspartate 4-semialdehyde + Pyruvate => 2,3-Dihydrodipicolinate + 2 H2O + H+  (cytosol)
   Genes: k141_50_25
   Rhea 14845, 14846; MetaNetX MNXR125801

6. Dihydrodipicolinate reductase (NADPH), EC 1.3.1.26
   2,3-Dihydrodipicolinate + H+ + Nicotinamide adenine dinucleotide phosphate - reduced => Nicotinamide adenine dinucleotide phosphate + 2,3,4,5-Tetrahydrodipicolinate  (cytosol)
   Genes: k141_50_26
   MetaNetX MNXR134418

7. Tetrahydrodipicolinate succinylase, EC 2.3.1.117
   H2O + Succinyl-CoA + 2,3,4,5-Tetrahydrodipicolinate => Coenzyme A + N-Succinyl-2-L-amino-6-oxoheptanedioate  (cytosol)
   Genes: k141_75_25
   Rhea 17325, 17326; KEGG R04365; MetaNetX MNXR104806

8. Succinyldiaminopimelate transaminase, EC 2.6.1.17
   2-Oxoglutarate + N-Succinyl-LL-2,6-diaminoheptanedioate <=> L-Glutamate + N-Succinyl-2-L-amino-6-oxoheptanedioate  (cytosol)
   Genes: k141_53_7 or k141_55_5 or k141_58_132 or k141_60_20
   Rhea 11960, 11961; KEGG R04475; MetaNetX MNXR104301

9. Homoserine kinase, EC 2.7.1.39
   ATP + L-Homoserine => ADP + H+ + O-Phospho-L-homoserine  (cytosol)
   Genes: k141_69_49
   Rhea 13985, 13986; KEGG R01771; MetaNetX MNXR100737

10. Threonine synthase, EC 4.2.3.1
   H2O + O-Phospho-L-homoserine => Phosphate + L-Threonine  (cytosol)
   Genes: k141_51_63
   Rhea 10840, 10841; KEGG R01466; MetaNetX MNXR104846

11. Threonine aldolase, EC 4.1.2.48, 4.1.2.5
   L-Threonine => Acetaldehyde + Glycine  (cytosol)
   Genes: k141_51_62 or k141_72_71
   Rhea 19625, 19626; KEGG R00751; MetaNetX MNXR104833

12. Succinyl-diaminopimelate desuccinylase, EC 3.5.1.18
   H2O + N-Succinyl-LL-2,6-diaminoheptanedioate => LL-2,6-Diaminoheptanedioate + Succinate  (cytosol)
   Genes: k141_69_57
   Rhea 22608, 22609; KEGG R02734; MetaNetX MNXR104300

13. Diaminopimelate epimerase, EC 5.1.1.7
   LL-2,6-Diaminoheptanedioate <=> Meso-2,6-Diaminoheptanedioate  (cytosol)
   Genes: k141_57_145
   Rhea 15393, 15394; KEGG R02735; MetaNetX MNXR97143

14. Diaminopimelate decarboxylase, EC 4.1.1.20
   Meso-2,6-Diaminoheptanedioate + H+ => CO2 + L-Lysine  (cytosol)
   Genes: k141_69_47
   Rhea 15101, 15102; KEGG R00451; MetaNetX MNXR97141

15. Lysine decarboxylase, EC 4.1.1.18
   H+ + L-Lysine => 1,5-Diaminopentane + CO2  (cytosol)
   Genes: k141_44_6
   Rhea 22352, 22353; KEGG R00462; MetaNetX MNXR101256

16. L-allo-Threonine Aldolase
   L-Allo-threonine => Acetaldehyde + Glycine  (cytosol)
   Genes: k141_51_62

Subsystem: Threonine and Lysine Metabolism